Gut microbiome atlas model msp_0045: genome-scale metabolic model of Ruminococcus bromii 2 (metagenomic species pangenome msp_0045)
An automatically built model of a metagenomic species pangenome from the Human Gut Microbiome Atlas. It has no gene rules.

The model has 1633 reactions, 1574 metabolites and 0 genes. Metabolites by compartment: cytosol 1430, boundary 143, extracellularC 1.
The model file names no subsystems; reactions are grouped by the subsystem or pathway that their identifiers have in BiGG, VMH, KEGG or MetaCyc, so a group may be only a fragment of its pathway.

Subsystems (reactions, genes):
- Reactions with no subsystem: 497, 0
- Transport: 154, 0
- Exchange and demand reactions: 133, 0
- Purine metabolism: 71, 0
- Pyrimidine metabolism: 48, 0
- Fatty acid biosynthesis: 37, 0
- Cysteine and methionine metabolism: 27, 0
- Porphyrin and chlorophyll metabolism: 26, 0
- Glycine, serine and threonine metabolism: 24, 0
- Arginine and proline metabolism: 23, 0
- Amino sugar and nucleotide sugar metabolism: 20, 0
- Nicotinate and nicotinamide metabolism: 20, 0
- Alanine, aspartate and glutamate metabolism: 19, 0
- Glycolysis / Gluconeogenesis: 18, 0
- Phenylalanine, tyrosine and tryptophan biosynthesis: 18, 0
- Starch and sucrose metabolism: 17, 0
- Aminoacyl-tRNA biosynthesis: 17, 0
- Pentose phosphate pathway: 16, 0
- Terpenoid backbone biosynthesis: 16, 0
- Glycerolipid metabolism: 14, 0
- Lysine biosynthesis: 13, 0
- Propanoate metabolism: 13, 0
- Valine, leucine and isoleucine biosynthesis: 13, 0
- Pantothenate and CoA biosynthesis: 12, 0
- Folate biosynthesis: 12, 0
- One carbon pool by folate: 12, 0
- Valine, leucine and isoleucine degradation: 12, 0
- Pyruvate metabolism: 11, 0
- Fatty Acid Degradation: 11, 0
- Galactose metabolism: 11, 0
- Glyoxylate and dicarboxylate metabolism: 11, 0
- Thiamine metabolism: 11, 0
- Ubiquinone and other terpenoid-quinone biosynthesis: 11, 0
- Histidine metabolism: 11, 0
- Glycerophospholipid metabolism: 10, 0
- Peptidoglycan biosynthesis: 10, 0
- Drug metabolism - other enzymes: 10, 0
- Citrate cycle (TCA cycle): 9, 0
- Pentose and glucuronate interconversions: 9, 0
- Fructose and mannose metabolism: 9, 0
- Methane metabolism: 8, 0
- Glutathione metabolism: 8, 0
- Butanoate metabolism: 8, 0
- Vitamin B6 metabolism: 7, 0
- Sulfur metabolism: 7, 0
- Lipopolysaccharide biosynthesis: 7, 0
- Phenylalanine metabolism: 6, 0
- Streptomycin biosynthesis: 6, 0
- Cyanoamino acid metabolism: 6, 0
- beta-Alanine metabolism: 6, 0
- Selenocompound metabolism: 6, 0
- Riboflavin metabolism: 5, 0
- Tryptophan metabolism: 5, 0
- Sphingolipid metabolism: 5, 0
- Phosphonate and phosphinate metabolism: 4, 0
- Primary bile acid biosynthesis: 4, 0
- Benzoate degradation: 3, 0
- Nitrogen metabolism: 3, 0
- Taurine and hypotaurine metabolism: 3, 0
- D-Glutamine and D-glutamate metabolism: 3, 0
- D-Alanine metabolism: 3, 0
- Biotin metabolism: 3, 0
- Aminobenzoate degradation: 3, 0
- Styrene degradation: 3, 0
- alpha-Linolenic acid metabolism: 3, 0
- Synthesis and degradation of ketone bodies: 2, 0
- Lysine degradation: 2, 0
- Carbon fixation in photosynthetic organisms: 2, 0
- Inositol phosphate metabolism: 2, 0
- L-idonate degradation: 2, 0
- Tyrosine metabolism: 2, 0
- Penicillin and cephalosporin biosynthesis: 2, 0
- Steroid biosynthesis: 2, 0
- enterobacterial common antigen biosynthesis: 2, 0
- Naphthalene degradation: 2, 0
- adenosylcobalamin biosynthesis II (aerobic): 2, 0
- Ether lipid metabolism: 2, 0
- Chloroalkane and chloroalkene degradation: 2, 0
- (aminomethyl)phosphonate degradation: 1, 0
- nylon-6 oligomer degradation: 1, 0
- pyruvate fermentation to acetate and lactate I: 1, 0
- superoxide radicals degradation: 1, 0
- superpathway of chorismate metabolism: 1, 0
- S-methyl-5-thio-alpha-D-ribose 1-phosphate degradation II: 1, 0
- beta-alanine biosynthesis II: 1, 0
- glycerol degradation V: 1, 0
- Fatty acid elongation: 1, 0
- superpathway of (Kdo)2-lipid A biosynthesis: 1, 0
- succinoglycan biosynthesis: 1, 0
- sedoheptulose bisphosphate bypass: 1, 0
- L-lysine biosynthesis I: 1, 0
- Polyketide sugar unit biosynthesis: 1, 0
- methylglyoxal degradation VI: 1, 0
- superpathway of seleno-compound metabolism: 1, 0
- Steroid hormone biosynthesis: 1, 0
- D-Arginine and D-ornithine metabolism: 1, 0
- lactose degradation II: 1, 0
- Phenylpropanoid biosynthesis: 1, 0
- poly(ribitol phosphate) wall teichoic acid biosynthesis I (B. subtilis): 1, 0
- Isoflavonoid biosynthesis: 1, 0
- Biosynthesis of ansamycins: 1, 0
- Metabolism of xenobiotics by cytochrome P450: 1, 0
- colanic acid building blocks biosynthesis: 1, 0
- kojibiose degradation: 1, 0
- long-chain fatty acid activation: 1, 0
- hydrogen oxidation II (aerobic, NAD): 1, 0
- N-Glycan biosynthesis: 1, 0
- S-adenosyl-L-methionine cycle I: 1, 0
- Glycosphingolipid biosynthesis - ganglio series: 1, 0
- hydrogen oxidation III (anaerobic, NADP): 1, 0
- UREA CYCLE: 1, 0
- vancomycin resistance I: 1, 0
- Ascorbate and aldarate metabolism: 1, 0
- Biosynthesis of unsaturated fatty acids: 1, 0
- Lipoic acid metabolism: 1, 0
- superpathway of fatty acid biosynthesis II (plant): 1, 0
- superpathway of branched chain amino acid biosynthesis: 1, 0
- spermine and spermidine degradation I: 1, 0
- Xylene degradation: 1, 0
- superpathway of phospholipid biosynthesis I (bacteria): 1, 0
- sulfide oxidation III (persulfide dioxygenase): 1, 0
- ketogluconate metabolism: 1, 0
- ATP biosynthesis: 1, 0
- L-leucine degradation I: 1, 0

Biomass reaction Biomass_Bacteria: 54.613 H2O + 59.98 ATP + 0.001787 NAD + 4.5e-05 NADH + 0.000335 NADPH + 0.000112 NADP + 0.000168 CoA + 0.01128 NH3 + 0.000223 FAD + 0.000223 Pyridoxal phosphate + 0.000223 S-Adenosyl-L-methionine + 0.000279 Acetyl-CoA + 0.2557 L-Glutamate + 0.000223 Heme + 0.003008 Mn2+ + 0.5953 Glycine + 0.003008 Zn2+ + 0.4991 L-Alanine + 0.2091 GTP + 0.3334 L-Lysine + 0.2342 L-Aspartate + 0.000223 GSH + 0.00376 Sulfate + 0.2874 L-Arginine + 0.1298 CTP + 0.2557 L-Glutamine + 0.2097 L-Serine + 0.000223 TPP + 0.003008 Cu2+ + 0.1493 L-Methionine + 0.1401 UTP + 0.004512 Ca2+ + 0.05523 L-Tryptophan + 0.18 L-Phenylalanine + 0.134 L-Tyrosine + 3.1e-05 Malonyl-CoA + 9.8e-05 Succinyl-CoA + 0.08899 L-Cysteine + 0.000223 Tetrahydrofolate + 0.004512 Cl- + 0.4378 L-Leucine + 0.02481 dATP + 0.03327 Putrescine + 0.0921 L-Histidine + 0.000223 5-10-Methylenetetrahydrofolate + 0.2148 L-Proline + 0.2342 L-Asparagine + 0.003008 Co2+ + 0.4119 L-Valine + 0.2465 L-Threonine + 0.000223 10-Formyltetrahydrofolate + 0.000223 Chorismate + 0.000223 Riboflavin + 0.02561 dGTP + 0.007519 Mg + 0.006744 Spermidine + 0.2823 L-Isoleucine + 0.000223 5-Methyltetrahydrofolate + 0.02561 dCTP + 0.02481 TTP + 0.000223 Siroheme + 5.5e-05 Bactoprenyl diphosphate + 0.006767 Fe2+ + 0.006767 fe3 + 0.001345 two linked disacharide tripeptide murein units (uncrosslinked, middle of chain) + 0.000605 two disacharide linked murein units, tripeptide crosslinked tetrapeptide (A2pm->D-ala) (middle of chain) + 0.005381 two linked disacharide tetrapeptide murein units (uncrosslinked, middle of chain) + 0.005448 two disacharide linked murein units, tetrapeptide corsslinked tetrapeptide (A2pm->D-ala) (middle of chain) + 0.000673 three disacharide linked murein units (tetrapeptide crosslinked tetrapeptide (A2pm->D-ala) & tetrapeptide corsslinked tetrapeptide (A2pm->D-ala)) (middle of chain) => 59.81 ADP + 58.8062 Phosphate + 0.7498 PPi + 59.81 H+ + Biomass